TBhypo3219 (celawson87/reverseEcology): One carbon pool by folate
Organism: an organism or community that the file does not name
4 reactions and 2 genes.
The model file names no subsystems; reactions are grouped by the subsystem or pathway that their identifiers have in BiGG, VMH, KEGG or MetaCyc, so a group may be only a fragment of its pathway.

- NADP + 5-Methyltetrahydrofolate ⇌ NADPH + H+ + 5-10-Methylenetetrahydrofolate in the cytosol. 5-methyltetrahydrofolate:NADP+ oxidoreductase (EC 1.5.1.20), encoded by TBhypo3219_CDS_1863.
- NAD + 5-Methyltetrahydrofolate ⇌ NADH + H+ + 5-10-Methylenetetrahydrofolate in the cytosol. 5-methyltetrahydrofolate:NAD+ oxidoreductase (EC 1.5.1.20), encoded by TBhypo3219_CDS_1863.
- NADP + 5-10-Methylenetetrahydrofolate ⇌ NADPH + 5-10-Methenyltetrahydrofolate in the cytosol. 5,10-methylenetetrahydrofolate:NADP+ oxidoreductase (EC 1.5.1.5), encoded by TBhypo3219_CDS_1865 and TBhypo3219_CDS_1865.
- H2O + 5-10-Methenyltetrahydrofolate ⇌ H+ + 10-Formyltetrahydrofolate in the cytosol. 5,10-Methenyltetrahydrofolate 5-hydrolase(decyclizing) (EC 3.5.4.9), encoded by TBhypo3219_CDS_1865 and TBhypo3219_CDS_1865.

Genes: TBhypo3219_CDS_1863, TBhypo3219_CDS_1865